Pathway: Amino sugar and nucleotide sugar metabolism - Alteromonas sp. BL110
KEGG pathway alta00520
Organism: Alteromonas sp. BL110 (Prokaryotes > Bacteria > other Gammaproteobacteria > Alteromonas)
The steps and any description are KEGG's general ones. This genome's genes are matched to them by orthology.
Only part of this genome's gene assignments is listed here.
Class: Metabolism > Glycan biosynthesis and metabolism

UDP-MurNAc biosynthesis, Fru-6P => UDP-MurNAc (module M00995, complete in this genome):
Step 1: D-Fructose 6-phosphate => D-Glucosamine 6-phosphate. L-Glutamine + D-Fructose 6-phosphate <=> L-Glutamate + D-Glucosamine 6-phosphate (R00768, EC 2.6.1.16). Catalysed by glutamine---fructose-6-phosphate transaminase (isomerizing): glmS (D1814_08535).
Step 2: D-Glucosamine 6-phosphate <=> alpha-D-Glucosamine 1-phosphate. Reaction R02060.
Step 3: alpha-D-Glucosamine 1-phosphate => N-Acetyl-alpha-D-glucosamine 1-phosphate. Acetyl-CoA + alpha-D-Glucosamine 1-phosphate <=> CoA + N-Acetyl-alpha-D-glucosamine 1-phosphate (R05332, EC 2.3.1.157). Catalysed by bifunctional UDP-N-acetylglucosamine pyrophosphorylase / glucosamine-1-phosphate N-acetyltransferase: glmU (D1814_08520).
Step 4: N-Acetyl-alpha-D-glucosamine 1-phosphate => UDP-N-acetyl-alpha-D-glucosamine. UTP + N-Acetyl-alpha-D-glucosamine 1-phosphate <=> Diphosphate + UDP-N-acetyl-alpha-D-glucosamine (R00416, EC 2.7.7.23). Catalysed by bifunctional UDP-N-acetylglucosamine pyrophosphorylase / glucosamine-1-phosphate N-acetyltransferase: glmU.
Step 5: UDP-N-acetyl-alpha-D-glucosamine => UDP-N-acetyl-3-(1-carboxyvinyl)-D-glucosamine. Phosphoenolpyruvate + UDP-N-acetyl-alpha-D-glucosamine <=> UDP-N-acetyl-3-(1-carboxyvinyl)-D-glucosamine + Orthophosphate (R00660, EC 2.5.1.7). Catalysed by UDP-N-acetylglucosamine 1-carboxyvinyltransferase: murA (D1814_03910).
Step 6: UDP-N-acetyl-3-(1-carboxyvinyl)-D-glucosamine => UDP-N-acetylmuramate. Reaction R03191 or R03192.

Further reactions:
  D-Glucose 1-phosphate <=> UDP-glucose. UTP + D-Glucose 1-phosphate <=> Diphosphate + UDP-glucose (R00289, EC 2.7.7.9). Catalysed by UTP--glucose-1-phosphate uridylyltransferase: galU (D1814_03265).
  D-Mannose 6-phosphate <=> D-Mannose 1-phosphate (R01818, EC 5.4.2.8). Catalysed by phosphomannomutase: D1814_17870.
  UDP-glucuronate <=> UDP-D-galacturonate (R01385, EC 5.1.3.6). Catalysed by UDP-glucuronate 4-epimerase: D1814_13685.
  UDP-glucose <=> UDP-alpha-D-galactose (R00291, EC 5.1.3.2). Catalysed by UDP-glucose 4-epimerase: galE (D1814_03320).
  N-Acetyl-D-glucosamine 6-phosphate => D-Glucosamine 6-phosphate. N-Acetyl-D-glucosamine 6-phosphate + H2O <=> D-Glucosamine 6-phosphate + Acetate (R02059, EC 3.5.1.25). Catalysed by N-acetylglucosamine-6-phosphate deacetylase: nagA (D1814_12965).
  N-Acetylmuramic acid 6-phosphate <=> N-Acetyl-D-glucosamine 6-phosphate. (R)-Lactate + N-Acetyl-D-glucosamine 6-phosphate <=> N-Acetylmuramic acid 6-phosphate + H2O (R08555, EC 4.2.1.126). Catalysed by N-acetylmuramic acid 6-phosphate etherase: murQ (D1814_05105).
  D-Glucose 1-phosphate <=> ADP-glucose. ATP + D-Glucose 1-phosphate <=> Diphosphate + ADP-glucose (R00948, EC 2.7.7.27). Catalysed by glucose-1-phosphate adenylyltransferase: glgC (D1814_19355).

Modules complete in this genome:
  UDP-Glc biosynthesis, Glc => UDP-Glc (M00549)
  UDP-GlcNAc biosynthesis, prokaryotes, Fru-6P => UDP-GlcNAc (M00909)
  UDP-MurNAc biosynthesis, Fru-6P => UDP-MurNAc (M00995)
  UDP-GlcA/GalA biosynthesis, UDP-Glc => UDP-GlcA => UDP-GalA (M00999)
